One subsystem of SRR9274852.asm1 (Gibbons-Lab/2021_microbiome_course_data), a genome-scale metabolic model of an organism or community that the file does not name: 4 reactions and 9 genes.
The model file names no subsystems; reactions are grouped by the subsystem or pathway that their identifiers have in BiGG, VMH, KEGG or MetaCyc, so a group may be only a fragment of its pathway.

1. Methylglyoxal synthase, EC 4.2.3.3
   Dihydroxyacetone phosphate => Methylglyoxal + Phosphate  (cytosol)
   Genes: k141_43_15 (can also be spontaneous)

2. Aldose reductase (methylglyoxal), EC 1.1.1.-
   H+ + Methylglyoxal + Nicotinamide adenine dinucleotide phosphate - reduced => Acetol cytosol + Nicotinamide adenine dinucleotide phosphate  (cytosol)
   Genes: k141_14_41 or k141_14_8 or k141_18_20 or k141_26_152 or k141_37_6 or k141_37_8 or k141_42_24

3. D-Lactaldehyde:NAD+ 1-oxidoreductase, EC 1.1.1.78, 1.1.1.79
   H+ + Methylglyoxal + Nicotinamide adenine dinucleotide - reduced => D-Lactaldehyde + Nicotinamide adenine dinucleotide  (cytosol)
   Genes: k141_18_20 or k141_26_152

4. Lacaldehyde reductase (R-propane-1,2-diol forming), EC 1.1.1.77
   H+ + D-Lactaldehyde + Nicotinamide adenine dinucleotide - reduced <=> (R)-Propane-1,2-diol + Nicotinamide adenine dinucleotide  (cytosol)
   Genes: k141_26_152 or k141_45_26

Genes: k141_14_41, k141_14_8, k141_18_20, k141_26_152, k141_37_6, k141_37_8, k141_42_24, k141_45_26, k141_43_15

Subsystem: Methylglyoxal Metabolism